LF_bin_3_pep (JianfengLiu1/Biohydrogen_GEMs_iMeta): Pentose phosphate pathway
Organism: an organism or community that the file does not name
10 reactions and 5 genes.
The model file names no subsystems; reactions are grouped by the subsystem or pathway that their identifiers have in BiGG, VMH, KEGG or MetaCyc, so a group may be only a fragment of its pathway.

1. Sedoheptulose 1,7-bisphosphate D-glyceraldehyde-3-phosphate-lyase, EC 4.1.2.13
   Sedoheptulose 1,7-bisphosphate ⇌ Dihydroxyacetone phosphate + D-Erythrose 4-phosphate  (cytosol)
   Genes: LF_bin_3_GM000470

2. Transaldolase, EC 2.2.1.2
   Glyceraldehyde 3-phosphate + Sedoheptulose 7-phosphate ⇌ D-Erythrose 4-phosphate + D-Fructose 6-phosphate  (cytosol)

3. Transketolase, EC 2.2.1.1
   D-Erythrose 4-phosphate + D-Xylulose 5-phosphate ⇌ D-Fructose 6-phosphate + Glyceraldehyde 3-phosphate  (cytosol)
   Genes: LF_bin_3_GM000057

4. Transketolase, EC 2.2.1.1
   Alpha-D-Ribose 5-phosphate + D-Xylulose 5-phosphate ⇌ Glyceraldehyde 3-phosphate + Sedoheptulose 7-phosphate  (cytosol)
   Genes: LF_bin_3_GM000057

5. Glucose 6-phosphate dehydrogenase, EC 1.1.1.363, 1.1.1.49
   D-Glucose 6-phosphate + NADP+ ⇌ 6-phospho-D-glucono-1,5-lactone + H+ + NADPH  (cytosol)

6. 6-phosphogluconolactonase, EC 3.1.1.31
   6-phospho-D-glucono-1,5-lactone + H2O → 6-Phospho-D-gluconate + H+  (cytosol)
   Genes: LF_bin_3_GM000962

7. Phosphogluconate dehydrogenase, EC 1.1.1.351, 1.1.1.44
   6-Phospho-D-gluconate + NADP+ → CO2 + NADPH + D-Ribulose 5-phosphate  (cytosol)

8. Ribulose 5-phosphate 3-epimerase, EC 5.1.3.1
   D-Ribulose 5-phosphate ⇌ D-Xylulose 5-phosphate  (cytosol)

9. Ribose-5-phosphate isomerase, EC 5.3.1.6
   Alpha-D-Ribose 5-phosphate ⇌ D-Ribulose 5-phosphate  (cytosol)
   Genes: LF_bin_3_GM000938

10. PPM2_2
   2-deoxy-alpha-D-ribose 1-phosphate → 2-Deoxy-D-ribose 5-phosphate + 2 H+  (cytosol)
   Genes: LF_bin_3_GM001205

Genes: LF_bin_3_GM000470, LF_bin_3_GM000962, LF_bin_3_GM001205, LF_bin_3_GM000938, LF_bin_3_GM000057